Lactobacillus ruminis ATCC 25644 (Tjmoutinho/Lactobacillus): Valine, leucine and isoleucine degradation
Organism: Ligilactobacillus ruminis ATCC 25644
3 reactions and 1 gene.
The model file names no subsystems; reactions are grouped by the subsystem or pathway that their identifiers have in BiGG, VMH, KEGG or MetaCyc, so a group may be only a fragment of its pathway.

1. L-Isoleucine:2-oxoglutarate aminotransferase, EC 2.6.1.42
   2-Oxoglutarate + L-Isoleucine <=> L-Glutamate + 3MOP  (cytosol)
   Genes: 525362_._12_._peg_._1112

2. L-Valine:2-oxoglutarate aminotransferase, EC 2.6.1.42, 2.6.1.6
   2-Oxoglutarate + L-Valine <=> L-Glutamate + 3-Methyl-2-oxobutanoate  (cytosol)
   Genes: 525362_._12_._peg_._1112

3. L-Leucine:2-oxoglutarate aminotransferase, EC 2.6.1.42, 2.6.1.6, 2.6.1.67
   2-Oxoglutarate + L-Leucine <=> L-Glutamate + 4MOP  (cytosol)
   Genes: 525362_._12_._peg_._1112